norspermidine biosynthesis in Coprococcus eutactus ATCC 27759
Subsystem of Generated by homology with MetaCyc database (JunGeng/Microbiota-D3), a genome-scale metabolic model of Coprococcus eutactus ATCC 27759. It holds 3 reactions and 4 genes.

1. aspartate kinase;aspartokinase, EC 2.7.2.4
   ATP + L-aspartate → ADP + L-aspartyl-4-phosphate  (system)
   Genes: NQ536_RS10040 or NQ536_RS11850

2. aspartate semialdehyde dehydrogenase;aspartate-beta-semialdehyde dehydrogenase;aspartate-semialdehyde dehydrogenase, EC 1.2.1.11
   L-aspartate 4-semialdehyde + NADP+ + phosphate ⇌ L-aspartyl-4-phosphate + NADPH + H+  (system)
   Genes: asd

3. diaminobutyrate aminotransferase;L-2,4-diaminobutyrate:2-ketoglutarate 4-aminotransferase;diaminobutyrate--2-oxoglutarate transaminase;diaminobutyratemdash2-oxoglutarate transaminase;diaminobutyrate-2-oxoglutarate transaminase;L-2,4-diaminobutyrate aminotransferase, EC 2.6.1.76
   2-oxoglutarate + L-2,4-diaminobutanoate ⇌ L-glutamate + L-aspartate 4-semialdehyde  (system)
   Genes: NQ536_RS07845